Alanine, aspartate and glutamate metabolism in Gardnerella vaginalis
Subsystem of 2702.335 (emmamglass/Gardnerella_Pangenome), a genome-scale metabolic model of Gardnerella vaginalis. It holds 11 reactions and 16 genes.
The model file names no subsystems; reactions are grouped by the subsystem or pathway that their identifiers have in BiGG, VMH, KEGG or MetaCyc, so a group may be only a fragment of its pathway.
Identifiers like gva:HMPREF0424_0465 are KEGG genes, often of other species, which seem to stand in for this genome's matching genes.

reaction | equation | compartment | EC | gene rule | PMID
rxn00348_c: Aspartate Racemase | L-Aspartate <=> D-Aspartate | cytosol | 5.1.1.13 | gva:HMPREF0424_0465 | -
rxn27717_c: ARGSS | Citrulline + ATP + L-Aspartate => PPi + AMP + 2 H+ + L-Argininosuccinate | cytosol | 6.3.4.5 | gva:HMPREF0424_0674 | -
rxn27716_c: 2-(Nomega-L-arginino)succinate arginine-lyase (fumarate-forming) | L-Argininosuccinate <=> L-Arginine + Fumarate | cytosol | 4.3.2.1 | gva:HMPREF0424_0675 or cbol:CGC65_22565 | -
rxn19836_c: Glutamate-Ammonia Ligase | ATP + NH3 + L-Glutamate => ADP + Phosphate + L-Glutamine + H+ | cytosol | 6.3.1.2 | gva:HMPREF0424_1140 or gva:HMPREF0424_1112 | -
rxn30680_c: GLUN | H2O + L-Glutamine => NH3 + L-Glutamate | cytosol | 3.5.1.2, 3.5.1.38, 6.3.5.4 | gva:HMPREF0424_0918 or gva:HMPREF0424_0917 or haxi:HAALTHF_04080n | -
rxn38029_c: ALT | 2-Oxoglutarate + L-Alanine <=> Pyruvate + L-Glutamate | cytosol | 2.6.1.2 | gva:HMPREF0424_0819 or gva:HMPREF0424_1311 | -
rxn27889_c: GOGAT | NADP + 2 L-Glutamate <=> NADPH + 2-Oxoglutarate + L-Glutamine + H+ | cytosol | 1.4.1.13 | dms:E8L03_11935 or mcg:GL4_3123 | -
rxn27887_c: Glutamate Dehydrogenase 2 | H2O + NADP + L-Glutamate <=> NADPH + NH3 + 2-Oxoglutarate + H+ | cytosol | 1.4.1.3, 1.4.1.4 | dms:E8L03_11935 or mcg:GL4_3123 | -
rxn30355_c: 2-oxoglutarate-glutamate aminotransferase | 2-Oxoglutarate + L-Aspartate <=> L-Glutamate + Oxaloacetate | cytosol | 2.6.1.1 | gva:HMPREF0424_1220 | -
rxn32371_c: Glucosamine--Fructose-6-Phosphate Aminotransferase (Isomerizing) | L-Glutamine + D-fructose-6-phosphate <=> L-Glutamate + D-Glucosamine phosphate | cytosol | 2.6.1.16 | gva:HMPREF0424_1065 | -
rxn38046_c: AS | H2O + ATP + L-Aspartate + L-Glutamine => L-Asparagine + PPi + AMP + L-Glutamate + 2 H+ | cytosol | 6.3.5.4 | gva:HMPREF0424_0474 | -

Genes: gva:HMPREF0424_1140, gva:HMPREF0424_1112, gva:HMPREF0424_0465, gva:HMPREF0424_0819, gva:HMPREF0424_1311, gva:HMPREF0424_0918, gva:HMPREF0424_0917, haxi:HAALTHF_04080n, gva:HMPREF0424_0675, cbol:CGC65_22565, dms:E8L03_11935, mcg:GL4_3123, gva:HMPREF0424_0474, gva:HMPREF0424_1065, gva:HMPREF0424_1220, gva:HMPREF0424_0674